Complex alcohol metabolism in Saccharomyces cerevisiae S288C
Subsystem of Model Exported from COBRA Toolbox (hongzhonglu/yeast_GEM_multi_omics_analysis), a genome-scale metabolic model of Saccharomyces cerevisiae S288C. It holds 6 reactions and 10 genes.

- 3-methyl-2-oxobutanoate + H+ → CO2 + isobutyraldehyde in the cytoplasm. 3-methyl-2-oxobutanoate decarboxylase, encoded by PDC6 [YGR087C] or PDC1 [YLR044C] or PDC5 [YLR134W].
- H+ + isobutyraldehyde + NADH → isobutanol + NAD in the cytoplasm. aldehyde dehydrogenase (isobutyl alcohol, NAD), encoded by ADH5 [YBR145W] or SFA1 [YDL168W] or ADH1 [YOL086C].
- (S)-3-methyl-2-oxopentanoate + H+ → 2-methylbutanal + CO2 in the cytoplasm. 3-methyl-2-oxopentanoate decarboxylase, encoded by THI3 [YDL080C] or PDC6 [YGR087C] or PDC1 [YLR044C] or PDC5 [YLR134W].
- 2-methylbutanal + H+ + NADH → 2-methylbutanol + NAD in the cytoplasm. aldehyde dehydrogenase (2-methylbutanol, NAD), encoded by ADH5 [YBR145W] or SFA1 [YDL168W] or ADH1 [YOL086C].
- 2-methylbutanal + H+ + NADPH → 2-methylbutanol + NADP(+) in the cytoplasm. aldehyde dehydrogenase (2-methylbutanol, NADP), encoded by ADH7 [YCR105W] or YPR1 [YDR368W] or ADH6 [YMR318C].
- 3-methylbutanal + H+ + NADH → isoamylol + NAD in the cytoplasm. aldehyde dehydrogenase (isoamyl alcohol, NAD), encoded by ADH5 [YBR145W] or SFA1 [YDL168W] or ADH1 [YOL086C]. MetaNetX ID curated (PR #220)

Genes: PDC6, PDC1, PDC5, THI3, ADH5, SFA1, ADH1, ADH7, YPR1, ADH6